One subsystem of Path2Models BMID000000141032, a genome-scale metabolic model of Ralstonia solanacearum (strain GMI1000): 6 reactions and 11 genes.
The model assigns no subsystems; reactions are grouped by the KEGG pathway of their KEGG reaction, so a group may be only a fragment of its pathway. Arrows are two-way because the pipeline did not curate directions.

reaction | equation | compartment | EC | gene rule | PMID
L-glutamate:NAD+ oxidoreductase (deaminating) | H2O + NAD(+) + L-glutamate <-> H(+) + NADH(2-) + NH4(+) + 2-oxoglutarate | intracellular | 1.4.1.2, 1.4.1.3, 1.4.1.4 | RSc0480 or RSc1096 or RSc2964 or RSc2965 or RSp0943 or RSp1232 | -
Taurine, 2-oxoglutarate:O2 oxidoreductase (sulfite-forming) | CO(2) + ammonioacetaldehyde + succinate(2-) + HSO(3)(-) <-> 2-oxoglutarate + taurine + dioxygen | intracellular | 1.14.11.17 | RSc0746 | -
(5-L-glutamyl)-peptide:taurine 5-glutamyltransferase | taurine + (5-L-Glutamyl)-peptide <-> a peptide + 5-Glutamyl-taurine | intracellular | 2.3.2.2 | RSc2501 or RSc2921 or RSp0274 | -
L-Alanine:NAD+ oxidoreductase (deaminating) | H2O + L-alanine zwitterion + NAD(+) <-> H(+) + NADH(2-) + NH4(+) + pyruvate | intracellular | 1.4.1.1 | RSc1326 | -
ATP:acetate phosphotransferase | acetyl phosphate(2-) + ADP <-> acetate + ATP | intracellular | 2.7.2.1, 2.7.2.15 | - | -
acetyl-CoA:phosphate acetyltransferase | CoA + acetyl phosphate(2-) <-> acetyl-CoA(4-) + phosphate | intracellular | 2.3.1.8 | - | -

Genes: RSc0480, RSc1096, RSc2964, RSc2965, RSp0943, RSp1232, RSc0746, RSc2501, RSc2921, RSp0274, RSc1326

Subsystem: Taurine and hypotaurine metabolism